Organism: Bacteroides coprocola
Category: Metabolite Pathway / Metabolic
Propagated by homology from SMP0246328

## Summary
Benzoate, an environmental pollutant, is utilized by bacteria such as Aromatoleum aromaticum to yield energy and carbon. While the precise transport mechanisms remain under research, it is proposed that benzoate is transported across the cell membrane passively or actively via transport proteins such as permeases and porins. Benzoate is then converted to benzoyl-CoA by benzoate-CoA ligase. Benzoyl-CoA then undergoes further degradation, catalyzed by enzymes like benzoyl-CoA reductase, leading to the formation of intermediate cyclohexane compounds which are ultimately converted into central metabolites that can enter the citrate cycle for further energy generation

Pathway: Benzoate degradation I (SMP0525745)